KBase model GCF_000011985.1: Carbon fixation in photosynthetic organisms
Organism: Lactobacillus acidophilus NCFM
3 reactions and 4 genes.
The model file names no subsystems; reactions are grouped by the subsystem or pathway that their identifiers have in BiGG, VMH, KEGG or MetaCyc, so a group may be only a fragment of its pathway.

- Sedoheptulose 1,7-bisphosphate <=> Glycerone-phosphate + D-Erythrose4-phosphate in the cytosol. Sedoheptulose 1,7-bisphosphate D-glyceraldehyde-3-phosphate-lyase (EC 4.1.2.-, 4.1.2.13), encoded by LBA1599.
- D-fructose-6-phosphate + Glyceraldehyde3-phosphate <=> D-Xylulose5-phosphate + D-Erythrose4-phosphate in the cytosol. D-Fructose 6-phosphate:D-glyceraldehyde-3-phosphate glycolaldehyde transferase (EC 2.2.1.1), encoded by LBA1490 or LBA1489.
- Phosphate + D-fructose-6-phosphate => H2O + Acetylphosphate + D-Erythrose4-phosphate in the cytosol. D-fructose-6-phosphate D-erythrose-4-phosphate-lyase (adding phosphate; acetyl-phosphate-forming) (EC 4.1.2.22), encoded by LBA0600.